One subsystem of AGORA2 Bacteroides vulgatus ERR2230091, a genome-scale metabolic model of Bacteroides vulgatus ERR2230091, version 2.01: 14 reactions and 16 genes.

reaction | equation | compartment | EC | gene rule | PMID
aldehyde dehydrogenase (aminoacetaldehyde, nad[c]) | Aminoacetaldehyde + H2O + NAD+ ⇌ Glycine + 2 H+ + NADH | cytosol | 1.2.1.3 | ERR2230091.contigs.RAST.CDS.2271 | -
acetate kinase | Acetate + ATP ⇌ Acetyl phosphate + ADP | cytosol | 2.7.2.1 | ERR2230091.contigs.RAST.CDS.1488 | -
phosphotransacetylase | Acetyl-CoA + phosphate ⇌ Acetyl phosphate + CoA | cytosol | 2.3.1.8 | ERR2230091.contigs.RAST.CDS.1489 | -
alcohol dehydrogenase (glycerol) | D-Glyceraldehyde + H+ + NADH ⇌ Glycerol + NAD+ | cytosol | 1.1.1.1 | ERR2230091.contigs.RAST.CDS.2547 or ERR2230091.contigs.RAST.CDS.4670 | -
alcohol dehydrogenase (butanol) | butanol + NAD+ ⇌ Butanal + H+ + NADH | cytosol | 1.1.1.- | ERR2230091.contigs.RAST.CDS.4000 and unknown gene | -
D-Lactate dehydrogenase irreversible | 2 Ferricytochrome c + D-lactate → 2 Ferrocytochrome C + 2 H+ + Pyruvate | cytosol | 1.1.2.4, 1.1.2.5 | ERR2230091.contigs.RAST.CDS.1895 | -
D-Lactate Dehydrogenase | D-lactate + NAD+ ⇌ H+ + NADH + Pyruvate | cytosol | 1.1.1.28 | ERR2230091.contigs.RAST.CDS.1895 | -
pyruvate formate lyase | CoA + Pyruvate → Acetyl-CoA + Formate | cytosol | 2.3.1.54 | (ERR2230091.contigs.RAST.CDS.1584 or ERR2230091.contigs.RAST.CDS.2998) or (ERR2230091.contigs.RAST.CDS.1583 or ERR2230091.contigs.RAST.CDS.2997) | -
Acetyl-CoA:carbon-dioxide ligase (ADP-forming) | Acetyl-CoA + Carboxybiotin-carboxyl-carrier protein → Holocarboxylase (biotin covalent bound to Lys residue of apoC) + Malonyl-CoA | cytosol | 6.4.1.2 | ERR2230091.contigs.RAST.CDS.2748 and ERR2230091.contigs.RAST.CDS.2748 | -
Pyruvate-flavodoxin oxidoreductase (EC 1.2.7.-) | Acetyl-CoA + CO2 + Reduced ferredoxin ⇌ CoA + Oxidized ferredoxin + H+ + Pyruvate | cytosol | 1.2.7.1 | ERR2230091.contigs.RAST.CDS.700 | -
Lactaldehyde Dehydrogenase | H2O + (S)-lactaldehyde + NAD+ → 2 H+ + L-lactate + NADH | cytosol | 1.2.1.22 | ERR2230091.contigs.RAST.CDS.4124 | -
D-lactate dehydrogenase | D-lactate + Ubiquinone-8 → Pyruvate + Ubiquinol-8 | cytosol | 1.1.2.4 | ERR2230091.contigs.RAST.CDS.1895 | -
Lactoylglutathione Lyase | Reduced glutathione + methylglyoxal → (R)-S-lactoylglutathionate(1-) | cytosol | 4.4.1.5 | ERR2230091.contigs.RAST.CDS.146 | -
Malic Enzyme (NADP) | L-malate + NADP+ → CO2 + NADPH + Pyruvate | cytosol | 1.1.1.40 | ERR2230091.contigs.RAST.CDS.1192 | -

Subsystem: Pyruvate metabolism